Lysine biosynthesis in Corynebacterium argentoratense DSM 44202
Subsystem of KBase model GCF_000590555.1, a genome-scale metabolic model of Corynebacterium argentoratense DSM 44202. It holds 8 reactions and 6 genes.
The model file names no subsystems; reactions are grouped by the subsystem or pathway that their identifiers have in BiGG, VMH, KEGG or MetaCyc, so a group may be only a fragment of its pathway.

1. rxn03012 (rxn03012_c0), EC 3.5.99.-
   L-2-Amino-6-oxopimelate => H2O + H+ + tetrahydrodipicolinate  (cytosol)
   KEGG R04336

2. Succinyl-CoA:2,3,4,5-tetrahydropyridine-2,6-dicarboxylate N-succinyltransferase (rxn03031_c0), EC 2.3.1.117
   CoA + N-Succinyl-L-2-amino-6-oxopimelate => H2O + Succinyl-CoA + tetrahydrodipicolinate  (cytosol)
   Genes: CARG_RS03605 and dapD [CARG_RS03595]
   KEGG R04365

3. N-Succinyl-LL-2,6-diaminoheptanedioate amidohydrolase (rxn01973_c0), EC 3.5.1.18
   H2O + N-Succinyl-L-2,6-diaminopimelate <=> Succinate + LL-2,6-Diaminopimelate  (cytosol)
   Genes: dapE [CARG_RS03610]
   KEGG R02734

4. LL-2,6-Diaminoheptanedioate 2-epimerase (rxn01974_c0), EC 5.1.1.7
   LL-2,6-Diaminopimelate <=> meso-2,6-Diaminopimelate  (cytosol)
   Genes: dapF [CARG_RS05575]
   KEGG R02735

5. UDP-N-acetylmuramoyl-L-alanyl-D-glutamate:(L)-meso-2,6-diaminoheptanedioate gamma-ligase (ADP-forming) (rxn02011_c0), EC 6.3.2.13
   ATP + meso-2,6-Diaminopimelate + UDP-N-acetylmuramoyl-L-alanyl-D-glutamate => ADP + Phosphate + H+ + UDP-N-acetylmuramoyl-L-alanyl-D-gamma-glutamyl-meso-2-6-diaminopimelate  (cytosol)
   Genes: CARG_RS06510
   KEGG R02788

6. UDP-N-acetylmuramoyl-L-alanyl-D-glutamyl-meso-2,6-diaminoheptanedioate:D-alanyl-D-alanine ligase(ADP-forming) (rxn03164_c0), EC 6.3.2.10, 6.3.2.15
   ATP + Ala-Ala + UDP-N-acetylmuramoyl-L-alanyl-D-gamma-glutamyl-meso-2-6-diaminopimelate => ADP + Phosphate + H+ + UDP-N-acetylmuramoyl-L-alanyl-D-glutamyl-6-carboxy-L-lysyl-D-alanyl- D-alanine  (cytosol)
   KEGG R04617

7. meso-2,6-diaminoheptanedioate carboxy-lyase (L-lysine-forming) (rxn00313_c0), EC 4.1.1.20
   H+ + meso-2,6-Diaminopimelate => CO2 + L-Lysine  (cytosol)
   Genes: lysA [CARG_RS03790]
   KEGG R00451

8. 2,3,4,5-Tetrahydrodipicolinate:NADP+ oxidoreductase (rxn02929_c0), EC 1.3.1.26
   NADPH + H+ + Dihydrodipicolinate => NADP + tetrahydrodipicolinate  (cytosol)
   KEGG R04199

Genes: dapF, CARG_RS06510, lysA, CARG_RS03605, dapD, dapE